# 2-Oxocarboxylic acid metabolism - Fructilactobacillus fructivorans
KEGG pathway lfv01210
Organism: Fructilactobacillus fructivorans (Prokaryotes > Bacteria > Bacilli > Fructilactobacillus)
The steps and any description are KEGG's general ones. This genome's genes are matched to them by orthology.
Class: Pathway map

[Reactions]
* L-Aspartate => 4-Phospho-L-aspartate. ATP + L-Aspartate <=> ADP + 4-Phospho-L-aspartate (R00480, EC 2.7.2.4). Catalysed by aspartate kinase: LF543_01715.
* 4-Phospho-L-aspartate => L-Aspartate 4-semialdehyde. L-Aspartate 4-semialdehyde + Orthophosphate + NADP+ <=> 4-Phospho-L-aspartate + NADPH + H+ (R02291, EC 1.2.1.11). Catalysed by aspartate-semialdehyde dehydrogenase: LF543_01745.
* 2-Oxoadipate <=> L-2-Aminoadipate. L-2-Aminoadipate + 2-Oxoglutarate <=> 2-Oxoadipate + L-Glutamate (R01939, EC 2.6.1.39). Catalysed by 2-aminoadipate transaminase: LF543_00535.
* L-Alanine <=> Pyruvate. L-Alanine + Glyoxylate <=> Pyruvate + Glycine (R00369, EC 2.6.1.-). Catalysed by 2-aminoadipate transaminase: LF543_00535.
